Pathway: Metabolic pathways - Robiginitalea biformata (part 5 of 6)
KEGG pathway rbi01100
Organism: Robiginitalea biformata (Prokaryotes > Bacteria > Bacteroidota > Robiginitalea)
Projected from a reference pathway through KEGG orthologs, so not all of it need apply to this organism.

## Further reactions
  L-erythro-4-Hydroxyglutamate <=> L-1-Pyrroline-3-hydroxy-5-carboxylate. L-1-Pyrroline-3-hydroxy-5-carboxylate + NAD+ + 2 H2O <=> L-erythro-4-Hydroxyglutamate + NADH + H+ (R04444, EC 1.2.1.88). Catalysed by 1-pyrroline-5-carboxylate dehydrogenase: RB2501_02650.
  L-erythro-4-Hydroxyglutamate <=> L-1-Pyrroline-3-hydroxy-5-carboxylate. L-1-Pyrroline-3-hydroxy-5-carboxylate + NADP+ + 2 H2O <=> L-erythro-4-Hydroxyglutamate + NADPH + H+ (R04445, EC 1.2.1.88). Catalysed by 1-pyrroline-5-carboxylate dehydrogenase: RB2501_02650.
  L-erythro-4-Hydroxyglutamate <=> L-4-Hydroxyglutamate semialdehyde. L-erythro-4-Hydroxyglutamate + NADH + H+ <=> L-4-Hydroxyglutamate semialdehyde + NAD+ + H2O (R05051, EC 1.2.1.88). Catalysed by 1-pyrroline-5-carboxylate dehydrogenase: RB2501_02650.
  (4R)-4-Hydroxy-2-oxoglutarate <=> L-erythro-4-Hydroxyglutamate. D-Aspartate + (4R)-4-Hydroxy-2-oxoglutarate <=> Oxaloacetate + L-erythro-4-Hydroxyglutamate (R05053, EC 2.6.1.21). Catalysed by D-alanine transaminase: RB2501_10712.
  Hydroxypyruvate <=> 2-Hydroxy-3-oxopropanoate (R01394, EC 5.3.1.22). Catalysed by hydroxypyruvate isomerase: RB2501_12522.
  Glycine <=> L-2-Amino-3-oxobutanoic acid. Acetyl-CoA + Glycine <=> CoA + L-2-Amino-3-oxobutanoic acid (R00371, EC 2.3.1.29). Catalysed by glycine C-acetyltransferase: RB2501_07495, RB2501_15544.
  Glycine <=> L-Threonine. L-Threonine <=> Glycine + Acetaldehyde (R00751, EC 4.1.2.48). Catalysed by threonine aldolase: RB2501_15569.
  L-Aspartate <=> D-Aspartate (R00491, EC 5.1.1.13). Catalysed by aspartate racemase: RB2501_09150.
  Acetate <=> Acetyl adenylate. ATP + Acetate <=> Diphosphate + Acetyl adenylate (R00316, EC 6.2.1.1). Catalysed by acetyl-CoA synthetase: RB2501_13069.
  Acetyl adenylate <=> Acetyl-CoA. Acetyl adenylate + CoA <=> AMP + Acetyl-CoA (R00236, EC 6.2.1.1). Catalysed by acetyl-CoA synthetase: RB2501_13069.
  alpha-D-Ribose 1,2-cyclic phosphate 5-phosphate <=> D-Ribose 1,5-bisphosphate. alpha-D-Ribose 1,2-cyclic phosphate 5-phosphate + H2O <=> D-Ribose 1,5-bisphosphate (R10205, EC 3.1.4.55). Catalysed by phosphoribosyl 1,2-cyclic phosphate phosphodiesterase: RB2501_15464.
  Pyruvate <=> Acetyl-CoA. Pyruvate + CoA + NAD+ <=> Acetyl-CoA + CO2 + NADH + H+ (R00209, EC 1.2.1.104). Catalysed by pyruvate dehydrogenase E1 component subunit alpha: RB2501_09640; pyruvate dehydrogenase E1 component subunit beta: RB2501_03190; dihydrolipoyl dehydrogenase: RB2501_12642, RB2501_14314; pyruvate dehydrogenase E2 component (dihydrolipoyllysine-residue acetyltransferase): RB2501_09645.
  Pyruvate <=> L-Cysteine. L-Cysteine + H2O <=> Hydrogen sulfide + Pyruvate + Ammonia (R00782, EC 4.4.1.1, 4.4.1.13). Catalysed by cystathionine gamma-lyase: RB2501_07775; cysteine-S-conjugate beta-lyase: RB2501_13784.
  L-Cystine <=> Thiocysteine. L-Cystine + H2O <=> Pyruvate + Ammonia + Thiocysteine (R02408, EC 4.4.1.1, 4.4.1.13). Catalysed by cystathionine gamma-lyase: RB2501_07775; cysteine-S-conjugate beta-lyase: RB2501_13784.
  L-Cysteate <=> 3-Sulfopyruvate. L-Cysteate + 2-Oxoglutarate <=> 3-Sulfopyruvate + L-Glutamate (R02433, EC 2.6.1.1). Catalysed by aspartate aminotransferase: RB2501_02395, RB2501_02675.
  Pyruvate <=> D-Alanine. D-Alanine + 2-Oxoglutarate <=> Pyruvate + D-Glutamate (R01148, EC 2.6.1.21). Catalysed by D-alanine transaminase: RB2501_10712.
  D-Alanine <=> D-Alanyl-D-alanine. ATP + 2 D-Alanine <=> ADP + Orthophosphate + D-Alanyl-D-alanine (R01150, EC 6.3.2.4). Catalysed by D-alanine-D-alanine ligase: RB2501_02270.
  Pyruvate <=> D-Alanine. D-Amino acid + Pyruvate <=> 2-Oxo acid + D-Alanine (R01344, EC 2.6.1.21). Catalysed by D-alanine transaminase: RB2501_10712.
  3-Sulfinylpyruvate <=> 3-Sulfino-L-alanine. 3-Sulfino-L-alanine + 2-Oxoglutarate <=> 3-Sulfinylpyruvate + L-Glutamate (R02619, EC 2.6.1.1). Catalysed by aspartate aminotransferase: RB2501_02395, RB2501_02675.
  L-Cysteine + [Enzyme]-cysteine <=> [Enzyme]-S-sulfanylcysteine. [Enzyme]-cysteine + L-Cysteine <=> [Enzyme]-S-sulfanylcysteine + L-Alanine (R07460, EC 2.8.1.7). Catalysed by cysteine desulfurase: RB2501_06270, RB2501_11767.
  Mercaptopyruvate <=> L-Cysteine. L-Cysteine + 2-Oxoglutarate <=> Mercaptopyruvate + Glutamate (R00896, EC 2.6.1.1). Catalysed by aspartate aminotransferase: RB2501_02395, RB2501_02675.
  Phosphoenolpyruvate <=> Pyruvate. Nucleoside triphosphate + Pyruvate <=> NDP + Phosphoenolpyruvate (R02320, EC 2.7.1.40). Catalysed by pyruvate kinase: RB2501_07555.
  2-Oxoglutarate <=> Succinyl-CoA. 2-Oxoglutarate + CoA + NAD+ <=> Succinyl-CoA + CO2 + NADH + H+ (R08549, EC 1.2.1.105). Catalysed by 2-oxoglutarate dehydrogenase E1 component: RB2501_03905; dihydrolipoyl dehydrogenase: RB2501_12642, RB2501_14314; 2-oxoglutarate dehydrogenase E2 component (dihydrolipoamide succinyltransferase): RB2501_01880, RB2501_03900.
  D-Glutamate <=> D-Glutamine. D-Glutamine + H2O <=> D-Glutamate + Ammonia (R01579, EC 3.5.1.2). Catalysed by glutaminase: RB2501_12102.
  2-Hydroxy-2,4-pentadienoate <=> 2-Hydroxy-6-oxonona-2,4-diene-1,9-dioate. 2-Hydroxy-2,4-pentadienoate + Succinate <=> 2-Hydroxy-6-oxonona-2,4-diene-1,9-dioate + H2O (R02603, EC 3.7.1.14). Catalysed by 2-hydroxy-6-oxonona-2,4-dienedioate hydrolase: RB2501_02910.
  D-Phenylalanine <=> Phenylpyruvate. D-Phenylalanine + H2O + Quinone <=> Phenylpyruvate + Ammonia + Hydroquinone (R01374, EC 1.4.5.1). Catalysed by D-amino-acid dehydrogenase: RB2501_11857.
  Phenylpyruvate <=> 2-Hydroxyphenylacetate. Phenylpyruvate + Oxygen <=> 2-Hydroxyphenylacetate + CO2 (R01372, EC 1.13.11.27). Catalysed by 4-hydroxyphenylpyruvate dioxygenase: RB2501_07840.
  D-Phenylalanine <=> Phenylpyruvate. D-Phenylalanine + 2-Oxoglutarate <=> Phenylpyruvate + D-Glutamate (R01582, EC 2.6.1.21). Catalysed by D-alanine transaminase: RB2501_10712.
  2-Phenylacetamide <=> Phenylacetic acid. 2-Phenylacetamide + H2O <=> Phenylacetic acid + Ammonia (R02540, EC 3.5.1.4). Catalysed by amidase: RB2501_01835.
  L-Phenylalanine <=> 2-Phenylacetamide. L-Phenylalanine + Oxygen <=> 2-Phenylacetamide + CO2 (R00698, EC 1.11.1.21). Catalysed by catalase-peroxidase: RB2501_09505.
  L-Phenylalanine <=> L-Tyrosine. Tetrahydrobiopterin + L-Phenylalanine + Oxygen <=> Dihydrobiopterin + L-Tyrosine + H2O (R01795, EC 1.14.16.1). Catalysed by phenylalanine-4-hydroxylase: RB2501_09225.
  Mandelonitrile <=> Prunasin. Prunasin + H2O <=> Mandelonitrile + D-Glucose (R02558, EC 3.2.1.21). Catalysed by beta-glucosidase: RB2501_00496, RB2501_10632.
  Prunasin <=> Amygdalin. Prunasin + D-Glucose <=> Amygdalin + H2O (R02985, EC 3.2.1.21). Catalysed by beta-glucosidase: RB2501_00496, RB2501_10632.
  Isoquercitrin <=> Rutin. Rutin + H2O <=> Isoquercitrin + beta-L-Rhamnose (R13063, EC 3.2.1.40). Catalysed by alpha-L-rhamnosidase: RB2501_00851, RB2501_00876, RB2501_00896, RB2501_00941.
  Quercetin <=> Isoquercitrin. Isoquercitrin + H2O <=> Quercetin + beta-D-Glucose (R13065, EC 3.2.1.21). Catalysed by beta-glucosidase: RB2501_00496, RB2501_10632.
  4-Coumaryl alcohol <=> p-Hydroxyphenyl lignin (R04007, EC 1.11.1.21). Catalysed by catalase-peroxidase: RB2501_09505.
  Coniferyl alcohol <=> Guaiacyl lignin (R02596, EC 1.11.1.21). Catalysed by catalase-peroxidase: RB2501_09505.
  Sinapyl alcohol <=> Syringyl lignin (R03919, EC 1.11.1.21). Catalysed by catalase-peroxidase: RB2501_09505.
  Itaconate <=> Itaconyl-CoA. ATP + Itaconate + CoA <=> ADP + Orthophosphate + Itaconyl-CoA (R02404, EC 6.2.1.5). Catalysed by succinyl-CoA synthetase alpha subunit: RB2501_15179; succinyl-CoA synthetase beta subunit: RB2501_11377.
  D-Ribulose 5-phosphate <=> D-Ribulose. ATP + D-Ribulose <=> ADP + D-Ribulose 5-phosphate (R01526, EC 2.7.1.16). Catalysed by L-ribulokinase: RB2501_09550.
  GTP <=> Guanosine 3'-diphosphate 5'-triphosphate. ATP + GTP <=> AMP + Guanosine 3'-diphosphate 5'-triphosphate (R00429, EC 2.7.6.5). Catalysed by GTP diphosphokinase / guanosine-3',5'-bis(diphosphate) 3'-diphosphatase: RB2501_01775.
  Guanosine 3'-diphosphate 5'-triphosphate <=> Guanosine 3',5'-bis(diphosphate). Guanosine 3'-diphosphate 5'-triphosphate + H2O <=> Guanosine 3',5'-bis(diphosphate) + Orthophosphate (R03409, EC 3.6.1.11, 3.6.1.40). Catalysed by exopolyphosphatase / guanosine-5'-triphosphate,3'-diphosphate pyrophosphatase: RB2501_12799.
  Guanosine 3',5'-bis(diphosphate) <=> GDP. Guanosine 3',5'-bis(diphosphate) + H2O <=> GDP + Diphosphate (R00336, EC 3.1.7.2). Catalysed by GTP diphosphokinase / guanosine-3',5'-bis(diphosphate) 3'-diphosphatase: RB2501_01775.
  GDP <=> GTP. GTP + Pyruvate <=> GDP + Phosphoenolpyruvate (R00430, EC 2.7.1.40). Catalysed by pyruvate kinase: RB2501_07555.
  GTP <=> 3',5'-Cyclic GMP. GTP <=> 3',5'-Cyclic GMP + Diphosphate (R00434, EC 4.6.1.1). Catalysed by adenylate cyclase: RB2501_03465, RB2501_04010, RB2501_07565.
  Xanthosine 5'-phosphate <=> Xanthosine. Xanthosine 5'-phosphate + H2O <=> Xanthosine + Orthophosphate (R02719, EC 3.1.3.5). Catalysed by 5'-nucleotidase: RB2501_16049; 5'/3'-nucleotidase: RB2501_08895.
  Xanthosine <=> Xanthine. Xanthosine + Orthophosphate <=> Xanthine + alpha-D-Ribose 1-phosphate (R02297, EC 2.4.2.1). Catalysed by purine-nucleoside phosphorylase: RB2501_08760.
  dGTP <=> dGMP. dGTP + H2O <=> dGMP + Diphosphate (R01855, EC 3.6.1.-). Catalysed by XTP/dITP diphosphohydrolase: RB2501_00121.
  dGTP <=> Deoxyguanosine. dGTP + H2O <=> Deoxyguanosine + Triphosphate (R01856, EC 3.1.5.1). Catalysed by dGTPase: RB2501_05640.
  Deoxyguanosine <=> dGMP. dGMP + H2O <=> Deoxyguanosine + Orthophosphate (R01968, EC 3.1.3.5). Catalysed by 5'-nucleotidase: RB2501_16049; 5'/3'-nucleotidase: RB2501_08895.
  Deoxyguanosine <=> Guanine. Deoxyguanosine + Orthophosphate <=> Guanine + 2-Deoxy-D-ribose 1-phosphate (R01969, EC 2.4.2.1). Catalysed by purine-nucleoside phosphorylase: RB2501_08760.
  Dihydrofolate <=> Folate. Dihydrofolate + NAD+ <=> Folate + NADH + H+ (R02235, EC 1.5.1.3). Catalysed by dihydrofolate reductase: RB2501_03245.
  Folate <=> Tetrahydrofolate. Tetrahydrofolate + 2 NAD+ <=> Folate + 2 NADH + 2 H+ (R00937, EC 1.5.1.3). Catalysed by dihydrofolate reductase: RB2501_03245.
  Tetrahydrofolate <=> 10-Formyltetrahydrofolate. 10-Formyltetrahydrofolate + H2O <=> Formate + Tetrahydrofolate (R00944, EC 3.5.1.10). Catalysed by formyltetrahydrofolate deformylase: RB2501_11097.
  Folinic acid <=> 5,10-Methenyltetrahydrofolate. ATP + Folinic acid + H+ <=> ADP + Orthophosphate + 5,10-Methenyltetrahydrofolate (R02301, EC 6.3.3.2). Catalysed by 5-formyltetrahydrofolate cyclo-ligase: RB2501_07820.
  Tetrahydrofolate <=> 10-Formyltetrahydrofolate. L-Methionyl-tRNA + 10-Formyltetrahydrofolate <=> Tetrahydrofolate + N-Formylmethionyl-tRNA (R03940, EC 2.1.2.9). Catalysed by methionyl-tRNA formyltransferase: RB2501_13649.
  Tetrahydrofolate <=> 5,10-Methenyltetrahydrofolate. 5'-Phosphoribosylglycinamide + 5,10-Methenyltetrahydrofolate + H2O <=> 5'-Phosphoribosyl-N-formylglycinamide + Tetrahydrofolate (R04326, EC 2.1.2.2). Catalysed by phosphoribosylglycinamide formyltransferase 1: RB2501_07530.
  Folate <=> Tetrahydrofolate. Tetrahydrofolate + 2 NADP+ <=> Folate + 2 NADPH + 2 H+ (R00940, EC 1.5.1.3). Catalysed by dihydrofolate reductase: RB2501_03245.
  Dihydrofolate <=> Folate. Dihydrofolate + NADP+ <=> Folate + NADPH + H+ (R02236, EC 1.5.1.3). Catalysed by dihydrofolate reductase: RB2501_03245.
  Thiosulfate <=> Sulfite. Thiosulfate + Cyanide ion <=> Sulfite + Thiocyanate (R01931, EC 2.8.1.1). Catalysed by thiosulfate sulfurtransferase: RB2501_09725.
  AMP <=> Adenosine. ATP + Adenosine <=> ADP + AMP (R00185, EC 2.7.1.20). Catalysed by adenosine kinase: RB2501_14094.
  Adenosine <=> Adenine. Adenosine + Orthophosphate <=> Adenine + alpha-D-Ribose 1-phosphate (R01561, EC 2.4.2.1). Catalysed by purine-nucleoside phosphorylase: RB2501_08760.
  AMP <=> Adenine. AMP + Diphosphate <=> Adenine + 5-Phospho-alpha-D-ribose 1-diphosphate (R00190, EC 2.4.2.7). Catalysed by adenine phosphoribosyltransferase: RB2501_10992.
  ATP <=> 3',5'-Cyclic AMP. ATP <=> 3',5'-Cyclic AMP + Diphosphate (R00089, EC 4.6.1.1). Catalysed by adenylate cyclase: RB2501_03465, RB2501_04010, RB2501_07565.
  dATP <=> dADP. dATP + Pyruvate <=> dADP + Phosphoenolpyruvate (R01138, EC 2.7.1.40). Catalysed by pyruvate kinase: RB2501_07555.
  dADP <=> dAMP. ATP + dAMP <=> ADP + dADP (R01547, EC 2.7.4.3). Catalysed by adenylate kinase: RB2501_09745.
  dAMP <=> Deoxyadenosine. dAMP + H2O <=> Deoxyadenosine + Orthophosphate (R02088, EC 3.1.3.5). Catalysed by 5'-nucleotidase: RB2501_16049; 5'/3'-nucleotidase: RB2501_08895.
  Deoxyadenosine <=> Adenine. Deoxyadenosine + Orthophosphate <=> Adenine + 2-Deoxy-D-ribose 1-phosphate (R02557, EC 2.4.2.1). Catalysed by purine-nucleoside phosphorylase: RB2501_08760.
  dAMP <=> Deoxyadenosine. ATP + Deoxyadenosine <=> ADP + dAMP (R02089, EC 2.7.1.76). Catalysed by deoxyadenosine/deoxycytidine kinase: RB2501_03160.
  L-Methionine <=> Methanethiol. L-Methionine + H2O <=> Methanethiol + Ammonia + 2-Oxobutanoate (R00654, EC 4.4.1.11). Catalysed by methionine-gamma-lyase: RB2501_14304.
  L-Methionine <=> L-Methionine S-oxide. L-Methionine + Thioredoxin disulfide + H2O <=> L-Methionine S-oxide + Thioredoxin (R02025, EC 1.8.4.14). Catalysed by L-methionine (R)-S-oxide reductase: RB2501_08950.
  Cob(I)yrinate a,c diamide <=> Adenosyl cobyrinate a,c diamide. Cob(I)yrinate a,c diamide + ATP <=> Adenosyl cobyrinate a,c diamide + Triphosphate (R05220, EC 2.5.1.17). Catalysed by cob(I)alamin adenosyltransferase: RB2501_11677.
  1-(5'-Phosphoribosyl)-5-amino-4-imidazolecarboxamide <=> 5-Amino-4-imidazolecarboxyamide. 1-(5'-Phosphoribosyl)-5-amino-4-imidazolecarboxamide + Diphosphate <=> 5-Amino-4-imidazolecarboxyamide + 5-Phospho-alpha-D-ribose 1-diphosphate (R04378, EC 2.4.2.7). Catalysed by adenine phosphoribosyltransferase: RB2501_10992.
  Hypoxanthine <=> Deoxyinosine. Deoxyinosine + Orthophosphate <=> Hypoxanthine + 2-Deoxy-D-ribose 1-phosphate (R02748, EC 2.4.2.1). Catalysed by purine-nucleoside phosphorylase: RB2501_08760.
  Dimethylallyl diphosphate <=> tRNA containing 6-isopentenyladenosine. Dimethylallyl diphosphate + tRNA adenine <=> Diphosphate + tRNA containing 6-isopentenyladenosine (R01122, EC 2.5.1.75). Catalysed by tRNA dimethylallyltransferase: RB2501_15969.
  3-Methyl-2-oxobutanoic acid <=> [Dihydrolipoyllysine-residue (2-methylpropanoyl)transferase] S-(2-methylpropanoyl)dihydrolipoyllysine. 3-Methyl-2-oxobutanoic acid + Enzyme N6-(lipoyl)lysine <=> [Dihydrolipoyllysine-residue (2-methylpropanoyl)transferase] S-(2-methylpropanoyl)dihydrolipoyllysine + CO2 (R01701, EC 1.2.4.4). Catalysed by 2-oxoisovalerate dehydrogenase E1 component: RB2501_14694.
  2-Oxobutanoate <=> 2-(alpha-Hydroxypropyl)thiamine diphosphate. 2-Oxobutanoate + Thiamin diphosphate <=> 2-(alpha-Hydroxypropyl)thiamine diphosphate + CO2 (R10996, EC 1.2.4.4). Catalysed by 2-oxoisovalerate dehydrogenase E1 component: RB2501_14694.
  2-(alpha-Hydroxypropyl)thiamine diphosphate <=> Enzyme N6-(S-propyldihydrolipoyl)lysine. 2-(alpha-Hydroxypropyl)thiamine diphosphate + Enzyme N6-(lipoyl)lysine <=> Enzyme N6-(S-propyldihydrolipoyl)lysine + Thiamin diphosphate (R10997, EC 1.2.4.4). Catalysed by 2-oxoisovalerate dehydrogenase E1 component: RB2501_14694.
  (S)-3-Methyl-2-oxopentanoic acid <=> [Dihydrolipoyllysine-residue (2-methylpropanoyl)transferase] S-(2-methylbutanoyl)dihydrolipoyllysine. (S)-3-Methyl-2-oxopentanoic acid + Enzyme N6-(lipoyl)lysine <=> [Dihydrolipoyllysine-residue (2-methylpropanoyl)transferase] S-(2-methylbutanoyl)dihydrolipoyllysine + CO2 (R04225, EC 1.2.4.4). Catalysed by 2-oxoisovalerate dehydrogenase E1 component: RB2501_14694.
  alpha-D-Glucose <=> D-Fructose (R00878, EC 5.3.1.5). Catalysed by xylose isomerase: RB2501_04540.
  D-Fructose <=> D-Fructose 6-phosphate. ATP + D-Fructose <=> ADP + D-Fructose 6-phosphate (R00760, EC 2.7.1.4). Catalysed by fructokinase: RB2501_07660.
  D-Fructose 1-phosphate <=> Glycerone phosphate. D-Fructose 1-phosphate <=> Glycerone phosphate + D-Glyceraldehyde (R02568, EC 4.1.2.13). Catalysed by fructose-bisphosphate aldolase, class II: RB2501_02710; fructose-bisphosphate aldolase, class I: RB2501_04805.
  alpha-D-Glucose <=> beta-D-Glucose (R01602, EC 5.1.3.3). Catalysed by aldose 1-epimerase: RB2501_09535, RB2501_11577.
  beta-D-Glucose <=> beta-D-Glucose 6-phosphate. Polyphosphate + beta-D-Glucose <=> Polyphosphate + beta-D-Glucose 6-phosphate (R02187, EC 2.7.1.63). Catalysed by polyphosphate glucokinase: RB2501_10397.
  CTP <=> CMP. CTP + H2O <=> CMP + Diphosphate (R00515, EC 3.6.1.-). Catalysed by nucleoside triphosphate pyrophosphatase: RB2501_13759.
  CMP <=> Cytidine. CMP + H2O <=> Cytidine + Orthophosphate (R00511, EC 3.1.3.5). Catalysed by 5'-nucleotidase: RB2501_16049; 5'/3'-nucleotidase: RB2501_08895.
  Cytidine <=> Uridine. Cytidine + H2O <=> Uridine + Ammonia (R01878, EC 3.5.4.5). Catalysed by cytidine deaminase: RB2501_09635.
  Malonate <=> Malonyl-CoA. ATP + Malonate + CoA <=> AMP + Diphosphate + Malonyl-CoA (R12300, EC 6.2.1.76, 6.2.1.-). Catalysed by malonyl-CoA/methylmalonyl-CoA synthetase: RB2501_09090.
  CMP <=> Cytidine. ATP + Cytidine <=> ADP + CMP (R00513, EC 2.7.1.48). Catalysed by uridine kinase: RB2501_01590.
  CMP <=> Cytidine. UTP + Cytidine <=> UDP + CMP (R00516). Catalysed by uridine kinase: RB2501_01590.
  CMP <=> Cytidine. GTP + Cytidine <=> GDP + CMP (R00517, EC 2.7.1.48). Catalysed by uridine kinase: RB2501_01590.
  CMP <=> Cytidine. dATP + Cytidine <=> dADP + CMP (R01548). Catalysed by uridine kinase: RB2501_01590.
  CMP <=> Cytidine. dGTP + Cytidine <=> dGDP + CMP (R02091). Catalysed by uridine kinase: RB2501_01590.
  CMP <=> Cytidine. dCTP + Cytidine <=> dCDP + CMP (R02371). Catalysed by uridine kinase: RB2501_01590.
  CMP <=> Cytidine. dUTP + Cytidine <=> dUDP + CMP (R02372). Catalysed by uridine kinase: RB2501_01590.
  CDP <=> CMP. ATP + CMP <=> ADP + CDP (R00512, EC 2.7.4.25). Catalysed by CMP/dCMP kinase: RB2501_12749.
  dUMP <=> dCMP. dCMP + H2O <=> dUMP + Ammonia (R01663, EC 3.5.4.12). Catalysed by dCMP deaminase: RB2501_05825.
  (S)-5-Amino-3-oxohexanoic acid <=> L-3-Aminobutyryl-CoA. (S)-5-Amino-3-oxohexanoic acid + Acetyl-CoA <=> L-3-Aminobutyryl-CoA + Acetoacetate (R10564, EC 2.3.1.247). Catalysed by 3-keto-5-aminohexanoate cleavage enzyme: RB2501_11342.
  D-Lysine <=> 6-Amino-2-oxohexanoate. D-Lysine + 2-Oxo acid <=> 6-Amino-2-oxohexanoate + D-Amino acid (R02851, EC 2.6.1.21). Catalysed by D-alanine transaminase: RB2501_10712.
  L-Serine <=> Dehydroalanine. L-Serine <=> Dehydroalanine + H2O (R00590, EC 4.3.1.17). Catalysed by L-serine dehydratase: RB2501_15774.
  L-Serine <=> L-Cysteine. L-Serine + Hydrogen sulfide <=> L-Cysteine + H2O (R00891, EC 4.2.1.22). Catalysed by cystathionine beta-synthase: RB2501_10222, RB2501_15549.
  L-Serine <=> 5,10-Methylenetetrahydromethanopterin. L-Serine + 5,6,7,8-Tetrahydromethanopterin <=> 5,10-Methylenetetrahydromethanopterin + Glycine + H2O (R09099, EC 2.1.2.1). Catalysed by glycine hydroxymethyltransferase: RB2501_15879.
  Chitobiose <=> N-Acetyl-D-glucosamine. Chitobiose + H2O <=> 2 N-Acetyl-D-glucosamine (R00022, EC 3.2.1.52). Catalysed by beta-N-acetylhexosaminidase: RB2501_01565, RB2501_13284; hexosaminidase: RB2501_11507.
  Uroporphyrinogen I <=> Coproporphyrinogen I. Uroporphyrinogen I <=> Coproporphyrinogen I + 4 CO2 (R04972, EC 4.1.1.37). Catalysed by uroporphyrinogen decarboxylase: RB2501_06005.
  Protoporphyrin <=> Magnesium protoporphyrin. ATP + Protoporphyrin + Magnesium cation + H2O <=> ADP + Orthophosphate + Magnesium protoporphyrin + 2 H+ (R03877, EC 6.6.1.1). Catalysed by magnesium chelatase subunit I: RB2501_15109.
  Heme <=> Heme O. Heme + H2O + trans,trans-Farnesyl diphosphate <=> Heme O + Diphosphate (R07411, EC 2.5.1.141). Catalysed by heme o synthase: RB2501_03595.
  Heme O <=> Heme A. Heme O + H2O + 2 Acceptor <=> Heme A + 2 Reduced acceptor (R07412, EC 1.17.99.9). Catalysed by heme a synthase: RB2501_11447.
  Hydroxyproline <=> L-1-Pyrroline-3-hydroxy-5-carboxylate. Hydroxyproline + NAD+ <=> L-1-Pyrroline-3-hydroxy-5-carboxylate + NADH + H+ (R03291, EC 1.5.1.2). Catalysed by pyrroline-5-carboxylate reductase: RB2501_08695, RB2501_13499.
  Hydroxyproline <=> L-1-Pyrroline-3-hydroxy-5-carboxylate. Hydroxyproline + NADP+ <=> L-1-Pyrroline-3-hydroxy-5-carboxylate + NADPH + H+ (R03293, EC 1.5.1.2). Catalysed by pyrroline-5-carboxylate reductase: RB2501_08695, RB2501_13499.
  alpha-D-Ribose 1-phosphate <=> D-Ribose 5-phosphate (R01057, EC 5.4.2.2). Catalysed by phosphoglucomutase: RB2501_00351.
  UMP <=> UTP. UTP + H2O <=> UMP + Diphosphate (R00662, EC 3.6.1.-). Catalysed by nucleoside triphosphate pyrophosphatase: RB2501_13759.
  UMP <=> Uridine. UMP + H2O <=> Uridine + Orthophosphate (R00963, EC 3.1.3.5). Catalysed by 5'-nucleotidase: RB2501_16049; 5'/3'-nucleotidase: RB2501_08895.
  UMP <=> Uracil. UMP + Diphosphate <=> Uracil + 5-Phospho-alpha-D-ribose 1-diphosphate (R00966, EC 2.4.2.9). Catalysed by pyrimidine operon attenuation protein / uracil phosphoribosyltransferase: RB2501_12322, RB2501_12764.
  UMP <=> Uridine. UTP + Uridine <=> UDP + UMP (R00967). Catalysed by uridine kinase: RB2501_01590.
  UMP <=> Uridine. GTP + Uridine <=> GDP + UMP (R00968, EC 2.7.1.48). Catalysed by uridine kinase: RB2501_01590.
  UMP <=> Uridine. ITP + Uridine <=> IDP + UMP (R00970). Catalysed by uridine kinase: RB2501_01590.
  UMP <=> Uridine. dGTP + Uridine <=> dGDP + UMP (R01880). Catalysed by uridine kinase: RB2501_01590.
  UMP <=> Uridine. dTTP + Uridine <=> dTDP + UMP (R02097). Catalysed by uridine kinase: RB2501_01590.
  UMP <=> Uridine. dCTP + Uridine <=> dCDP + UMP (R02327). Catalysed by uridine kinase: RB2501_01590.
  UMP <=> Uridine. dUTP + Uridine <=> dUDP + UMP (R02332). Catalysed by uridine kinase: RB2501_01590.
  Thiamin diphosphate <=> Thiamin monophosphate. Thiamin diphosphate + H2O <=> Thiamin monophosphate + Orthophosphate (R00615, EC 3.6.1.-). Catalysed by ribosome biogenesis GTPase / thiamine phosphate phosphatase: RB2501_03030.
  Thiamin diphosphate <=> Thiamin triphosphate. Thiamin diphosphate + ADP <=> Thiamin triphosphate + AMP (R11319, EC 2.7.4.3). Catalysed by adenylate kinase: RB2501_09745.
  Menaquinone <=> Menaquinol. Menaquinone + H+ + NADH <=> Menaquinol + NAD+ (R02964, EC 1.6.5.2). Catalysed by NAD(P)H dehydrogenase (quinone): RB2501_12137.
  2-Polyprenyl-6-methoxy-1,4-benzoquinone <=> 2-Polyprenyl-3-methyl-6-methoxy-1,4-benzoquinone. 2-Polyprenyl-6-methoxy-1,4-benzoquinone + S-Adenosyl-L-methionine <=> 2-Polyprenyl-3-methyl-6-methoxy-1,4-benzoquinone + S-Adenosyl-L-homocysteine (R08774). Catalysed by demethylmenaquinone methyltransferase / 2-methoxy-6-polyprenyl-1,4-benzoquinol methylase: RB2501_02690.
  meso-2,6-Diaminoheptanedioate <=> UDP-N-acetylmuramoyl-L-alanyl-gamma-D-glutamyl-meso-2,6-diaminopimelate. ATP + UDP-N-acetylmuramoyl-L-alanyl-D-glutamate + meso-2,6-Diaminoheptanedioate <=> ADP + Orthophosphate + UDP-N-acetylmuramoyl-L-alanyl-gamma-D-glutamyl-meso-2,6-diaminopimelate (R02788, EC 6.3.2.13). Catalysed by UDP-N-acetylmuramoyl-L-alanyl-D-glutamate--2,6-diaminopimelate ligase: RB2501_02880.
  UDP-N-acetylmuramoyl-L-alanyl-gamma-D-glutamyl-meso-2,6-diaminopimelate <=> UDP-N-acetylmuramoyl-L-alanyl-D-glutamyl-6-carboxy-L-lysyl-D-alanyl-D-alanine. ATP + UDP-N-acetylmuramoyl-L-alanyl-gamma-D-glutamyl-meso-2,6-diaminopimelate + D-Alanyl-D-alanine <=> ADP + Orthophosphate + UDP-N-acetylmuramoyl-L-alanyl-D-glutamyl-6-carboxy-L-lysyl-D-alanyl-D-alanine (R04617, EC 6.3.2.10). Catalysed by UDP-N-acetylmuramoyl-tripeptide--D-alanyl-D-alanine ligase: RB2501_09620.
  UDP-N-acetylmuramoyl-L-alanyl-D-glutamyl-6-carboxy-L-lysyl-D-alanyl-D-alanine <=> Undecaprenyl-diphospho-N-acetylmuramoyl-L-alanyl-D-glutamyl-meso-2,6-diaminopimeloyl-D-alanyl-D-alanine. UDP-N-acetylmuramoyl-L-alanyl-D-glutamyl-6-carboxy-L-lysyl-D-alanyl-D-alanine + di-trans,poly-cis-Undecaprenyl phosphate <=> UMP + Undecaprenyl-diphospho-N-acetylmuramoyl-L-alanyl-D-glutamyl-meso-2,6-diaminopimeloyl-D-alanyl-D-alanine (R05630, EC 2.7.8.13). Catalysed by phospho-N-acetylmuramoyl-pentapeptide-transferase: RB2501_02875.
  Undecaprenyl-diphospho-N-acetylmuramoyl-L-alanyl-D-glutamyl-meso-2,6-diaminopimeloyl-D-alanyl-D-alanine <=> Undecaprenyl-diphospho-N-acetylmuramoyl-(N-acetylglucosamine)-L-alanyl-D-glutamyl-meso-2,6-diaminopimeloyl-D-alanyl-D-alanine. Undecaprenyl-diphospho-N-acetylmuramoyl-L-alanyl-D-glutamyl-meso-2,6-diaminopimeloyl-D-alanyl-D-alanine + UDP-N-acetyl-alpha-D-glucosamine <=> Undecaprenyl-diphospho-N-acetylmuramoyl-(N-acetylglucosamine)-L-alanyl-D-glutamyl-meso-2,6-diaminopimeloyl-D-alanyl-D-alanine + UDP (R05032, EC 2.4.1.227). Catalysed by UDP-N-acetylglucosamine--N-acetylmuramyl-(pentapeptide) pyrophosphoryl-undecaprenol N-acetylglucosamine transferase: RB2501_02860.
  Sucrose <=> D-Glucose + D-Fructose. Sucrose + H2O <=> D-Fructose + D-Glucose (R00801, EC 3.2.1.20). Catalysed by alpha-glucosidase: RB2501_12687.
  Sucrose <=> D-Fructose. Sucrose + Amylose <=> D-Fructose + Amylose (R01823, EC 2.4.1.4). Catalysed by amylosucrase: RB2501_07655.
  D-Glucose + ADP-glucose <=> alpha,alpha-Trehalose. ADP-glucose + D-Glucose <=> alpha,alpha-Trehalose + ADP (R08946, EC 2.4.1.245). Catalysed by trehalose synthase: RB2501_12587.
  alpha,alpha-Trehalose <=> D-Glucose. alpha,alpha-Trehalose + H2O <=> 2 D-Glucose (R00010, EC 3.2.1.28). Catalysed by alpha,alpha-trehalase: RB2501_00436.
  UDP-glucose <=> alpha,alpha'-Trehalose 6-phosphate. UDP-glucose + alpha-D-Glucose 6-phosphate <=> UDP + alpha,alpha'-Trehalose 6-phosphate (R02737, EC 2.4.1.15). Catalysed by trehalose 6-phosphate synthase/phosphatase: RB2501_00441.
  alpha,alpha'-Trehalose 6-phosphate <=> alpha,alpha-Trehalose. alpha,alpha'-Trehalose 6-phosphate + H2O <=> alpha,alpha-Trehalose + Orthophosphate (R02778, EC 3.1.3.12). Catalysed by trehalose 6-phosphate synthase/phosphatase: RB2501_00441.
  Cellobiose <=> D-Glucose. Cellobiose + H2O <=> 2 D-Glucose (R00306, EC 3.2.1.21). Catalysed by beta-glucosidase: RB2501_00496, RB2501_10632.
  Cellodextrin <=> Cellobiose. Cellodextrin + (n-2) H2O <=> (n-2) D-Glucose + Cellobiose (R02887, EC 3.2.1.21). Catalysed by beta-glucosidase: RB2501_00496, RB2501_10632.
  beta-D-Glucoside <=> D-Glucose. beta-D-Glucoside + H2O <=> D-Glucose + ROH (R03527, EC 3.2.1.21). Catalysed by beta-glucosidase: RB2501_00496, RB2501_10632.
  UDP-glucose <=> alpha,alpha-Trehalose. UDP-glucose + D-Glucose <=> alpha,alpha-Trehalose + UDP (R11306, EC 2.4.1.245). Catalysed by trehalose synthase: RB2501_12587.
  L-Arabinose <=> L-Ribulose (R01761, EC 5.3.1.4). Catalysed by L-arabinose isomerase: RB2501_09540.
  O-Succinyl-L-homoserine <=> L-Homocysteine. O-Succinyl-L-homoserine + Hydrogen sulfide <=> L-Homocysteine + Succinate (R01288, EC 2.5.1.-). Catalysed by O-succinylhomoserine sulfhydrylase: RB2501_03145.
  (Indol-3-yl)acetamide <=> Indole-3-acetate. (Indol-3-yl)acetamide + H2O <=> Indole-3-acetate + Ammonia (R03096, EC 3.5.1.4). Catalysed by amidase: RB2501_01835.
  L-Formylkynurenine <=> Formylanthranilate. L-Formylkynurenine + H2O <=> Formylanthranilate + L-Alanine (R03936, EC 3.7.1.3). Catalysed by kynureninase: RB2501_02490.
  Anthranilate <=> L-Kynurenine. L-Kynurenine + H2O <=> Anthranilate + L-Alanine (R00987, EC 3.7.1.3). Catalysed by kynureninase: RB2501_02490.
  3-Hydroxyanthranilate <=> Cinnavalininate. 2 3-Hydroxyanthranilate + 4 Oxygen <=> Cinnavalininate + 2 Superoxide + 2 Hydrogen peroxide + 2 H+ (R02670, EC 1.11.1.21). Catalysed by catalase-peroxidase: RB2501_09505.
  Nicotinate D-ribonucleotide <=> Nicotinate D-ribonucleoside. Nicotinate D-ribonucleotide + H2O <=> Nicotinate D-ribonucleoside + Orthophosphate (R03346, EC 3.1.3.5). Catalysed by 5'-nucleotidase: RB2501_16049; 5'/3'-nucleotidase: RB2501_08895.
  Nicotinate D-ribonucleoside <=> Nicotinate. Nicotinate D-ribonucleoside + Orthophosphate <=> Nicotinate + alpha-D-Ribose 1-phosphate + H+ (R02295, EC 2.4.2.1). Catalysed by purine-nucleoside phosphorylase: RB2501_08760.
  NAD+ <=> NADP+. ATP + NAD+ <=> ADP + NADP+ (R00104, EC 2.7.1.23). Catalysed by NAD+ kinase: RB2501_03280.
  NAD+ <=> Nicotinamide. NAD+ + Histone N6-acetyl-L-lysine + H2O <=> Nicotinamide + Histone-L-lysine + O-Acetyl-ADP-ribose + H+ (R10633, EC 2.3.1.286). Catalysed by NAD-dependent protein deacetylase/lipoamidase: RB2501_00156.
  NAD+ <=> Nicotinamide. NAD+ + Protein N6-acetyl-L-lysine + H2O <=> Nicotinamide + Protein lysine + O-Acetyl-ADP-ribose + H+ (R10634, EC 2.3.1.286). Catalysed by NAD-dependent protein deacetylase/lipoamidase: RB2501_00156.
  dGDP <=> dGTP. dGTP + Pyruvate <=> dGDP + Phosphoenolpyruvate (R01858, EC 2.7.1.40). Catalysed by pyruvate kinase: RB2501_07555.
  dGDP <=> dGMP. ATP + dGMP <=> ADP + dGDP (R02090, EC 2.7.4.8). Catalysed by guanylate kinase: RB2501_05680.
  dCDP <=> dCMP. ATP + dCMP <=> ADP + dCDP (R01665, EC 2.7.4.25). Catalysed by CMP/dCMP kinase: RB2501_12749.
  Links Enzyme N6-(lipoyl)lysine + 4-Methyl-2-oxopentanoate and [Dihydrolipoyllysine-residue (2-methylpropanoyl)transferase] S-(3-methylbutanoyl)dihydrolipoyllysine. 4-Methyl-2-oxopentanoate + Enzyme N6-(lipoyl)lysine <=> [Dihydrolipoyllysine-residue (2-methylpropanoyl)transferase] S-(3-methylbutanoyl)dihydrolipoyllysine + CO2 (R01702, EC 1.2.4.4). Catalysed by 2-oxoisovalerate dehydrogenase E1 component: RB2501_14694.
  L-Alanine <=> Pyruvate. L-Alanine + NAD+ + H2O <=> Pyruvate + Ammonia + NADH + H+ (R00396, EC 1.4.1.1). Catalysed by alanine dehydrogenase: RB2501_08320, RB2501_15249.
  L-Alanine <=> D-Alanine (R00401, EC 5.1.1.1). Catalysed by alanine racemase: RB2501_07400.
  4-Guanidinobutanamide <=> 4-Guanidinobutanoate. 4-Guanidinobutanamide + H2O <=> 4-Guanidinobutanoate + Ammonia (R03180, EC 3.5.1.4). Catalysed by amidase: RB2501_01835.
  D-Arginine <=> 5-Guanidino-2-oxopentanoate. D-Arginine + 2-Oxo acid <=> 5-Guanidino-2-oxopentanoate + D-Amino acid (R02924, EC 2.6.1.21). Catalysed by D-alanine transaminase: RB2501_10712.
  Indole <=> L-Tryptophan. L-Serine + Indole <=> L-Tryptophan + H2O (R00674, EC 4.2.1.20). Catalysed by tryptophan synthase alpha chain: RB2501_02225; tryptophan synthase beta chain: RB2501_02220.
  Pyridoxal phosphate <=> Pyridoxamine phosphate. Pyridoxamine phosphate + H2O + Oxygen <=> Pyridoxal phosphate + Ammonia + Hydrogen peroxide (R00277, EC 1.4.3.5). Catalysed by pyridoxamine 5'-phosphate oxidase: RB2501_12482, RB2501_12784.
  D-Gluconic acid <=> D-Glucono-1,5-lactone. D-Glucono-1,5-lactone + H2O <=> D-Gluconic acid (R01519, EC 3.1.1.17). Catalysed by gluconolactonase: RB2501_06980, RB2501_11522, RB2501_12567.
  D-Glucono-1,5-lactone <=> D-Glucose. D-Glucose + Ubiquinone <=> D-Glucono-1,5-lactone + Ubiquinol (R06620, EC 1.1.5.2). Catalysed by quinoprotein glucose dehydrogenase: RB2501_06935, RB2501_12572.
  D-Gluconic acid <=> 6-Phospho-D-gluconate. ATP + D-Gluconic acid <=> ADP + 6-Phospho-D-gluconate (R01737, EC 2.7.1.12). Catalysed by gluconokinase: RB2501_15974.
  2-Dehydro-3-deoxy-D-gluconate <=> (4S)-4,6-Dihydroxy-2,5-dioxohexanoate. 2-Dehydro-3-deoxy-D-gluconate + NAD+ <=> (4S)-4,6-Dihydroxy-2,5-dioxohexanoate + NADH + H+ (R01542, EC 1.1.1.127). Catalysed by 2-dehydro-3-deoxy-D-gluconate 5-dehydrogenase: RB2501_13349.
  Thymine <=> Thymidine. Thymidine + Orthophosphate <=> Thymine + 2-Deoxy-D-ribose 1-phosphate (R01570, EC 2.4.2.4). Catalysed by thymidine phosphorylase: RB2501_04835.
